Histidine metabolism in Gynuella sunshinyii YC6258
Subsystem of KBase model GCF_000940805.1, a genome-scale metabolic model of Gynuella sunshinyii YC6258. It holds 16 reactions and 19 genes.
The model file names no subsystems; reactions are grouped by the subsystem or pathway that their identifiers have in BiGG, VMH, KEGG or MetaCyc, so a group may be only a fragment of its pathway.

- 2-Oxoglutarate + L-histidinol-phosphate ⇌ L-Glutamate + imidazole acetol-phosphate in the cytosol. 5-Amino-2-oxopentanoate:2-oxoglutarate aminotransferase (EC 2.6.1.9), encoded by YC6258_RS20055 and YC6258_RS19790.
- H2O + N-Formyl-L-glutamate ⇌ L-Glutamate + Formate in the cytosol. N-Formyl-L-glutamate amidohydrolase (EC 3.5.1.68), encoded by YC6258_RS14195.
- ATP + PRPP → PPi + H+ + Phosphoribosyl-ATP in the cytosol. 1-(5-phospho-D-ribosyl)-ATP:diphosphate phospho-alpha-D-ribosyl-transferase (EC 2.4.2.17), encoded by YC6258_RS20065 or YC6258_RS10290.
- H2O + Phosphoribosyl-ATP → PPi + 2 H+ + Phosphoribosyl-AMP in the cytosol. Phosphoribosyl-ATP pyrophosphohydrolase (EC 3.6.1.31), encoded by YC6258_RS04660 and YC6258_RS17485.
- H2O + Phosphoribosyl-AMP ⇌ phosphoribosylformiminoaicar-phosphate in the cytosol. 1-(5-phospho-D-ribosyl)-AMP 1,6-hydrolase (EC 3.5.4.19), encoded by YC6258_RS04660 and YC6258_RS17485.
- H+ + phosphoribosylformiminoaicar-phosphate ⇌ phosphoribulosylformimino-AICAR-phosphate in the cytosol. N-(5'-Phospho-D-ribosylformimino)-5-amino-1- (5''-phospho-D-ribosyl)-4-imidazolecarboxamide ketol-isomerase (EC 5.3.1.16), encoded by YC6258_RS00855.
- L-Glutamine + phosphoribulosylformimino-AICAR-phosphate → L-Glutamate + 2 H+ + D-erythro-imidazol-glycerol-phosphate + AICAR in the cytosol. Imidazole-glycerol-3-phosphate synthase (EC 2.4.2.-, 4.1.3.-, 4.3.2.10), encoded by YC6258_RS00860 and YC6258_RS00850.
- D-erythro-imidazol-glycerol-phosphate → H2O + imidazole acetol-phosphate in the cytosol. D-erythro-1-(Imidazol-4-yl)glycerol 3-phosphate hydro-lyase (EC 4.2.1.19), encoded by YC6258_RS00865.
- H2O + H+ + 4-Imidazolone-5-propanoate → N-Formimino-L-glutamate in the cytosol. 4-imidazolone-5-propanoate amidohydrolase (EC 3.5.2.7), encoded by YC6258_RS14200.
- H2O + N-Formimino-L-glutamate ⇌ NH3 + N-Formyl-L-glutamate in the cytosol. N-Formimino-L-glutamate iminohydrolase (EC 3.5.3.13), encoded by YC6258_RS14220.
- H2O + NAD + Imidazole acetaldehyde → NADH + 2 H+ + 4-Imidazoleacetate in the cytosol. Imidazole acetaldehyde:NAD+ oxidoreductase (EC 1.2.1.3), encoded by YC6258_RS25450 and YC6258_RS26370 and YC6258_RS00220.
- H+ + 4-Imidazolone-5-propanoate ⇌ H2O + Urocanate in the cytosol. 4,5-Dihydro-4-oxo-5-imidazolepropanoate hydro-lyase (EC 4.2.1.49), encoded by YC6258_RS14210.
- H2O + L-histidinol-phosphate → Phosphate + L-Histidinol in the cytosol. L-Histidinol-phosphate phosphohydrolase (EC 3.1.3.15), no gene assigned.
- NAD + L-Histidinol ⇌ NADH + H+ + L-Histidinal in the cytosol. L-Histidinol:NAD+ oxidoreductase (EC 1.1.1.23), encoded by YC6258_RS20060.
- H2O + NAD + L-Histidinal → NADH + 2 H+ + L-Histidine in the cytosol. L-Histidinal:NAD+ oxidoreductase (EC 1.1.1.23), encoded by YC6258_RS20060.
- L-Histidine → NH3 + Urocanate in the cytosol. L-histidine ammonia-lyase (urocanate-forming) (EC 4.3.1.3), encoded by YC6258_RS14205.

Genes: YC6258_RS20055, YC6258_RS19790, YC6258_RS14205, YC6258_RS14220, YC6258_RS20065, YC6258_RS10290, YC6258_RS20060, YC6258_RS14195, YC6258_RS04660, YC6258_RS17485, YC6258_RS00855, YC6258_RS14200, YC6258_RS00860, YC6258_RS00850, YC6258_RS25450, YC6258_RS26370, YC6258_RS00220, YC6258_RS14210, YC6258_RS00865